A KEGG organism pathway
Organism: Microbulbifer sp. A4B17 (Prokaryotes > Bacteria > other Gammaproteobacteria > Microbulbifer)
Derived from the reference map by orthology, which does not show that the pathway is active here.

Reactions:
* Daidzin => Daidzein. Daidzin + H2O <=> Daidzein + beta-D-Glucose (R13051, EC 3.2.1.21). Catalysed by beta-glucosidase: BTJ40_06380.
* Genistin => Genistein. Genistin + H2O <=> Genistein + beta-D-Glucose (R13052, EC 3.2.1.21). Catalysed by beta-glucosidase: BTJ40_06380.
* Isoquercitrin => Quercetin. Isoquercitrin + H2O <=> Quercetin + beta-D-Glucose (R13065, EC 3.2.1.21). Catalysed by beta-glucosidase: BTJ40_06380.
* Naringenin 7-O-beta-D-glucoside => Naringenin. Naringenin 7-O-beta-D-glucoside + H2O <=> Naringenin + beta-D-Glucose (R13081, EC 3.2.1.21). Catalysed by beta-glucosidase: BTJ40_06380.

This pathway is Degradation of flavonoids - Microbulbifer sp. A4B17.
KEGG pathway mii00946
Class: Metabolism > Biosynthesis of other secondary metabolites
